Glycerophospholipid metabolism in Streptococcus agalactiae GB00112
Subsystem of AGORA2 Streptococcus agalactiae GB00112, a genome-scale metabolic model of Streptococcus agalactiae GB00112, version 2.01. It holds 134 reactions and 44 genes.

- 14-methyl-hexa-decanoyl-ACP + Coenzyme A ⇌ acyl carrier protein + fa12coa,Anteiso-C17:0 CoA Anteisoheptadecanoyl-CoA in the cytosol. 14-methyl-hexa-decanoyl-ACP[acyl-carrier-protein] transferase (EC 2.3.1.180), encoded by WP_001044778.1 or GB112_RS118675.
- 2-methylbutanoyl-CoA(4-) + acyl carrier protein ⇌ 2-methylbutanoyl-ACP,2-methylbutyryl-ACP + Coenzyme A in the cytosol. 2-methylbutanoyl-CoA[acyl-carrier-protein] transferase (EC 2.3.1.180), encoded by WP_001044778.1 or GB112_RS118675.
- 12-methyl-tetra-decanoyl-ACP + Coenzyme A ⇌ acyl carrier protein + fa4coa,Anteiso-C15:0 CoA Anteisopentadecanoyl-CoA in the cytosol. 12-methyl-tetra-decanoyl-ACP[acyl-carrier-protein] transferase (EC 2.3.1.180), encoded by WP_001044778.1 or GB112_RS118675.
- acyl carrier protein + isobutyryl-CoA(4-) ⇌ 2-methylpropionyl-ACP,isobutyryl-ACP + Coenzyme A in the cytosol. 2-methylpropionyl-CoA[acyl-carrier-protein] transferase (EC 2.3.1.180), encoded by GB112_RS118675 or WP_001044778.1.
- 14-methyl-pentadecanoyl-ACP + Coenzyme A ⇌ acyl carrier protein + fa6coa,Iso-C16:0 CoA Isohexadecanoyl-CoA in the cytosol. 14-methyl-pentadecanoyl-ACP[acyl-carrier-protein] transferase (EC 2.3.1.180), encoded by GB112_RS118675 or WP_001044778.1.
- 15-methyl-hexa-decanoyl-ACP + Coenzyme A ⇌ acyl carrier protein + fa11coa, Iso-C17:0 CoA Isoheptadecanoyl-CoA in the cytosol. 15-methyl-hexa-decanoyl-ACP[acyl-carrier-protein] transferase (EC 2.3.1.180), encoded by GB112_RS118675 or WP_001044778.1.
- 13-methyl-tetra-decanoyl-ACP + Coenzyme A ⇌ acyl carrier protein + fa3coa,Iso-C15:0 CoA Isopentadecanoyl-CoA in the cytosol. 13-methyl-tetra-decanoyl-ACP[acyl-carrier-protein] transferase (EC 2.3.1.180), encoded by WP_001044778.1 or GB112_RS118675.
- 12-methyl-tridecanoyl-ACP + Coenzyme A ⇌ acyl carrier protein + fa1coa,Iso-C14:0 CoA Isotetradecanoyl-CoA in the cytosol. 12-methyl-tridecanoyl-ACP[acyl-carrier-protein] transferase (EC 2.3.1.180), encoded by WP_001044778.1 or GB112_RS118675.
- acyl carrier protein + Isovaleryl-CoA ⇌ 3-methylbutanoyl-ACP,isovaleryl-ACP + Coenzyme A in the cytosol. 3-methylbutanoyl-CoA[acyl-carrier-protein] transferase (EC 2.3.1.180), encoded by WP_001044778.1 or GB112_RS118675.
- Coenzyme A + Palmitoyl-ACP (n-C16:0ACP) ⇌ acyl carrier protein + Palmitoyl-CoA (n-C16:0CoA) in the cytosol. hexadecanoyl-ACP[acyl-carrier-protein] transferase (EC 2.3.1.180), encoded by WP_001044778.1 or GB112_RS118675.
- Coenzyme A + Octadecanoyl-ACP (n-C18:0ACP) ⇌ acyl carrier protein + Stearoyl-CoA (n-C18:0CoA) in the cytosol. stearyl-ACP[acyl-carrier-protein] transferase (EC 2.3.1.180), encoded by GB112_RS118675 or WP_001044778.1.
- Coenzyme A + Myristoyl-ACP (n-C14:0ACP) ⇌ acyl carrier protein + Tetradecanoyl-CoA (n-C14:0CoA) in the cytosol. tetradecanoyl-ACP[acyl-carrier-protein] transferase (EC 2.3.1.180), encoded by GB112_RS118675 or WP_001044778.1.
- 1-tetradecanoyl-sn-glycerol 3-phosphate + Tetradecanoyl-CoA (n-C14:0CoA) → Coenzyme A + 1,2-ditetradecanoyl-sn-glycerol 3-phosphate in the cytosol. myristoyl-1-acylglycerol-3-phosphate O-acyltransferase (EC 2.3.1.51), encoded by WP_000500222.1 or GB112_RS117775.
- CTP + proton + 1,2-ditetradecanoyl-sn-glycerol 3-phosphate → CDP-1,2-ditetradecanoylglycerol + Diphosphate in the cytosol. CDP-diacylglycerol synthetase (n-C14:0) (EC 2.7.7.41), encoded by QOR44_RS09075 or GB112_RS116205.
- CDP-1,2-ditetradecanoylglycerol + Glycerol 3-phosphate → CMP + proton + Phosphatidylglycerophosphate (ditetradecanoyl, n-C14:0) in the cytosol. Phosphatidylglycerol synthase (n-C14:0) (EC 2.7.8.5), encoded by GB112_RS113190 or WP_000239224.1.
- Water + Phosphatidylglycerophosphate (ditetradecanoyl, n-C14:0) → Phosphatidylglycerol (ditetradecanoyl, n-C14:0) + hydrogenphosphate in the cytosol. phosphatidylglycerol phosphate phosphatase (n-C14:0) (EC 3.1.3.27), encoded by GB112_RS112115.
- 2 Phosphatidylglycerol (ditetradecanoyl, n-C14:0) ⇌ cardiolipin (tetratetradecanoyl, n-C14:0) + Glycerol in the cytosol. myristoyl-cardiolipin synthase (EC 2.7.8.-), encoded by GB112_RS115275.
- 2 Phosphatidylglycerol (dihexadecanoyl, n-C16:0) ⇌ cardiolipin (tetrahexadecanoyl, n-C16:0) + Glycerol in the cytosol. palmitoyl-cardiolipin synthase (EC 2.7.8.-), encoded by GB112_RS115275.
- 2 Phosphatidylglycerol (dioctadecanoyl, n-C18:0) ⇌ cardiolipin (tetraoctadecanoyl, n-C18:0) + Glycerol in the cytosol. stearoyl-cardiolipin synthase (EC 2.7.8.-), encoded by GB112_RS115275.
- 2 Phosphatidylglycerol (12-methyl-tetradecanoyl, anteiso-C15) ⇌ cardiolipin (12-methyl-tetradecanoyl, anteiso-C15) + Glycerol in the cytosol. anteisopentadecanoyl-cardiolipin synthase (EC 2.7.8.-), encoded by GB112_RS115275.
- 2 Phosphatidylglycerol (14-methyl-hexadecanoyl, anteiso-C17) ⇌ cardiolipin (14-methyl-hexadecanoyl, anteiso-C17) + Glycerol in the cytosol. anteisoheptadecanoyl-cardiolipin synthase (EC 2.7.8.-), encoded by GB112_RS115275.
- 2 Phosphatidylglycerol (12-methyltridecanoyl, iso-C14) ⇌ cardiolipin (12-methyl-tridecanoyl, iso-C14) + Glycerol in the cytosol. isotetradecanoyl-cardiolipin synthase (EC 2.7.8.-), encoded by GB112_RS115275.
- 2 Phosphatidylglycerol (13-methyltetradecanoyl, iso-C15) ⇌ cardiolipin (13-methyl-tetradecanoyl, iso-C15) + Glycerol in the cytosol. isopentadecanoyl-cardiolipin synthase (EC 2.7.8.-), encoded by GB112_RS115275.
- 2 Phosphatidylglycerol (14-methylpentadecanoyl, iso-C16) ⇌ cardiolipin (14-methyl-pentadecanoyl, iso-C16) + Glycerol in the cytosol. isohexadecanoyl-cardiolipin synthase (EC 2.7.8.-), encoded by GB112_RS115275.
- 2 Phosphatidylglycerol (15-methyl-hexadecanoyl, iso-C17) ⇌ cardiolipin (15-methyl-hexadecanoyl, iso-C17) + Glycerol in the cytosol. isoheptadecanoyl-cardiolipin synthase (EC 2.7.8.-), encoded by GB112_RS115275.
- Glycerol + Nicotinamide adenine dinucleotide → glycerone + proton + Nicotinamide adenine dinucleotide - reduced in the cytosol. Glycerol dehydrogenase (EC 1.1.1.6), encoded by (GB112_RS113435 or GB112_RS116675 or WP_000862112.1 or QOR44_RS09470) or (GB112_RS116675 or GB112_RS113435 or QOR44_RS09470 or WP_000862112.1).
- ATP + Glycerol → ADP + Glycerol 3-phosphate + proton in the cytosol. Glycerol Kinase (EC 2.7.1.30), encoded by WP_000093530.1 or GB112_RS116390.
- Dodecanoyl-ACP (n-C12:0ACP) + Glycerol 3-phosphate → 1-acyl-sn-glycerol 3-phosphate(2-) + acyl carrier protein in the cytosol. glycerol-3-phosphate acyltransferase (C12:0) (EC 2.3.1.15), encoded by WP_001021321.1 or (GB112_RS115765 and GB112_RS112795).
- 1-acyl-sn-glycerol 3-phosphate(2-) + Dodecanoyl-ACP (n-C12:0ACP) → acyl carrier protein + 1,2-didodecanoyl-sn-glycerol 3-phosphate in the cytosol. 1-tetradecanoyl-sn-glycerol 3-phosphate O-acyltransferase (n-C12:0) (EC 2.3.1.51), encoded by GB112_RS117775 or WP_000500222.1.
- CTP + proton + 1,2-didodecanoyl-sn-glycerol 3-phosphate → CDP-1,2-didodecanoylglycerol + Diphosphate in the cytosol. CDP-diacylglycerol synthetase (n-C12:0) (EC 2.7.7.41), encoded by QOR44_RS09075 or GB112_RS116205.
- CDP-1,2-didodecanoylglycerol + Glycerol 3-phosphate → CMP + proton + Phosphatidylglycerophosphate (didodecanoyl, n-C12:0) in the cytosol. Phosphatidylglycerol synthase (n-C12:0) (EC 2.7.8.5), encoded by GB112_RS113190 or WP_000239224.1.
- Water + Phosphatidylglycerophosphate (didodecanoyl, n-C12:0) → Phosphatidylglycerol (didodecanoyl, n-C12:0) + hydrogenphosphate in the cytosol. phosphatidylglycerol phosphate phosphatase (n-C14:0) (EC 3.1.3.27), encoded by GB112_RS112115.
- Glycerol 3-phosphate + Myristoyl-ACP (n-C14:0ACP) → 1-tetradecanoyl-sn-glycerol 3-phosphate + acyl carrier protein in the cytosol. glycerol-3-phosphate acyltransferase (C14:0) (EC 2.3.1.15), encoded by WP_001021321.1 or (GB112_RS115765 and GB112_RS112795).
- 1-tetradecanoyl-sn-glycerol 3-phosphate + Myristoyl-ACP (n-C14:0ACP) → acyl carrier protein + 1,2-ditetradecanoyl-sn-glycerol 3-phosphate in the cytosol. 1-tetradecanoyl-sn-glycerol 3-phosphate O-acyltransferase (n-C14:0) (EC 2.3.1.51), encoded by WP_000500222.1 or GB112_RS117775.
- Glycerol 3-phosphate + cis-tetradec-7-enoyl-[acyl-carrier protein] (n-C14:1) → 1-tetradec-7-enoyl-sn-glycerol 3-phosphate + acyl carrier protein in the cytosol. glycerol-3-phosphate acyltransferase (C14:1) (EC 2.3.1.15), encoded by WP_001021321.1 or (GB112_RS112795 and GB112_RS115765).
- 1-tetradec-7-enoyl-sn-glycerol 3-phosphate + cis-tetradec-7-enoyl-[acyl-carrier protein] (n-C14:1) → acyl carrier protein + 1,2-ditetradec-7-enoyl-sn-glycerol 3-phosphate in the cytosol. 1-tetradec-7-enoyl-sn-glycerol 3-phosphate O-acyltransferase (n-C14:1) (EC 2.3.1.51), encoded by GB112_RS117775 or WP_000500222.1.
- CTP + proton + 1,2-ditetradec-7-enoyl-sn-glycerol 3-phosphate → CDP-1,2-ditetradec-7-enoylglycerol + Diphosphate in the cytosol. CDP-diacylglycerol synthetase (n-C14:1) (EC 2.7.7.41), encoded by QOR44_RS09075 or GB112_RS116205.
- CDP-1,2-ditetradec-7-enoylglycerol + Glycerol 3-phosphate → CMP + proton + Phosphatidylglycerophosphate (ditetradec-7-enoyl, n-C14:1) in the cytosol. Phosphatidylglycerol synthase (n-C14:1) (EC 2.7.8.5), encoded by GB112_RS113190 or WP_000239224.1.
- Water + Phosphatidylglycerophosphate (ditetradec-7-enoyl, n-C14:1) → Phosphatidylglycerol (ditetradec-7-enoyl, n-C14:1) + hydrogenphosphate in the cytosol. phosphatidylglycerol phosphate phosphatase (n-C14:1) (EC 3.1.3.27), encoded by GB112_RS112115.
- Glycerol 3-phosphate + Palmitoyl-ACP (n-C16:0ACP) → 1-hexadecanoyl-sn-glycerol 3-phosphate + acyl carrier protein in the cytosol. glycerol-3-phosphate acyltransferase (C16:0) (EC 2.3.1.15), encoded by WP_001021321.1 or (GB112_RS112795 and GB112_RS115765).
- 1-hexadecanoyl-sn-glycerol 3-phosphate + Palmitoyl-CoA (n-C16:0CoA) → Coenzyme A + 1,2-dihexadecanoyl-sn-glycerol 3-phosphate in the cytosol. palmitoyl-1-acylglycerol-3-phosphate O-acyltransferase (EC 2.3.1.51), encoded by WP_000500222.1 or GB112_RS117775.
- CTP + proton + 1,2-dihexadecanoyl-sn-glycerol 3-phosphate → CDP-1,2-dihexadecanoylglycerol + Diphosphate in the cytosol. CDP-diacylglycerol synthetase (n-C16:0) (EC 2.7.7.41), encoded by QOR44_RS09075 or GB112_RS116205.
- CDP-1,2-dihexadecanoylglycerol + Glycerol 3-phosphate → CMP + proton + Phosphatidylglycerophosphate (dihexadecanoyl, n-C16:0) in the cytosol. Phosphatidylglycerol synthase (n-C16:0) (EC 2.7.8.5), encoded by GB112_RS113190 or WP_000239224.1.
- Water + Phosphatidylglycerophosphate (dihexadecanoyl, n-C16:0) → Phosphatidylglycerol (dihexadecanoyl, n-C16:0) + hydrogenphosphate in the cytosol. phosphatidylglycerol phosphate phosphatase (n-C16:0) (EC 3.1.3.27), encoded by GB112_RS112115.
- 1-hexadecanoyl-sn-glycerol 3-phosphate + Palmitoyl-ACP (n-C16:0ACP) → acyl carrier protein + 1,2-dihexadecanoyl-sn-glycerol 3-phosphate in the cytosol. 1-hexadecanoyl-sn-glycerol 3-phosphate O-acyltransferase (n-C16:0) (EC 2.3.1.51), encoded by GB112_RS117775 or WP_000500222.1.
- Glycerol 3-phosphate + cis-hexadec-9-enoyl-[acyl-carrier protein] (n-C16:1) → 1-hexadec-9-enoyl-sn-glycerol 3-phosphate + acyl carrier protein in the cytosol. glycerol-3-phosphate acyltransferase (C16:1) (EC 2.3.1.15), encoded by WP_001021321.1 or (GB112_RS115765 and GB112_RS112795).
- 1-hexadec-9-enoyl-sn-glycerol 3-phosphate + cis-hexadec-9-enoyl-[acyl-carrier protein] (n-C16:1) → acyl carrier protein + 1,2-dihexadec-9-enoyl-sn-glycerol 3-phosphate in the cytosol. 1-hexadec-7-enoyl-sn-glycerol 3-phosphate O-acyltransferase (n-C16:1) (EC 2.3.1.51), encoded by GB112_RS117775 or WP_000500222.1.
- CTP + proton + 1,2-dihexadec-9-enoyl-sn-glycerol 3-phosphate → CDP-1,2-dihexadec-9-enoylglycerol + Diphosphate in the cytosol. CDP-diacylglycerol synthetase (n-C16:1) (EC 2.7.7.41), encoded by GB112_RS116205 or QOR44_RS09075.
- CDP-1,2-dihexadec-9-enoylglycerol + Glycerol 3-phosphate → CMP + proton + Phosphatidylglycerophosphate (dihexadec-9-enoyl, n-C16:1) in the cytosol. Phosphatidylglycerol synthase (n-C16:1) (EC 2.7.8.5), encoded by GB112_RS113190 or WP_000239224.1.
- Water + Phosphatidylglycerophosphate (dihexadec-9-enoyl, n-C16:1) → Phosphatidylglycerol (dihexadec-9-enoyl, n-C16:1) + hydrogenphosphate in the cytosol. phosphatidylglycerol phosphate phosphatase (n-C16:1) (EC 3.1.3.27), encoded by GB112_RS112115.
- Glycerol 3-phosphate + Octadecanoyl-ACP (n-C18:0ACP) → 1-octadecanoyl-sn-glycerol 3-phosphate + acyl carrier protein in the cytosol. glycerol-3-phosphate acyltransferase (C18:0) (EC 2.3.1.15), encoded by WP_001021321.1 or (GB112_RS115765 and GB112_RS112795).
- 1-octadecanoyl-sn-glycerol 3-phosphate + Stearoyl-CoA (n-C18:0CoA) → Coenzyme A + 1,2-dioctadecanoyl-sn-glycerol 3-phosphate in the cytosol. stearoyl-1-acylglycerol-3-phosphate O-acyltransferase (EC 2.3.1.51), encoded by WP_000500222.1 or GB112_RS117775.
- CTP + proton + 1,2-dioctadecanoyl-sn-glycerol 3-phosphate → CDP-1,2-dioctadecanoylglycerol + Diphosphate in the cytosol. CDP-diacylglycerol synthetase (n-C18:0) (EC 2.7.7.41), encoded by QOR44_RS09075 or GB112_RS116205.
- CDP-1,2-dioctadecanoylglycerol + Glycerol 3-phosphate → CMP + proton + Phosphatidylglycerophosphate (dioctadecanoyl, n-C18:0) in the cytosol. Phosphatidylglycerol synthase (n-C18:0) (EC 2.7.8.5), encoded by WP_000239224.1 or GB112_RS113190.
- Water + Phosphatidylglycerophosphate (dioctadecanoyl, n-C18:0) → Phosphatidylglycerol (dioctadecanoyl, n-C18:0) + hydrogenphosphate in the cytosol. phosphatidylglycerol phosphate phosphatase (n-C18:0) (EC 3.1.3.27), encoded by GB112_RS112115.
- CDP-1,2-dioctadecanoylglycerol + L-serine → CMP + proton + phosphatidylserine (dioctadecanoyl, n-C18:0) in the cytosol. Phosphatidylserine syntase (n-C18:0) (EC 2.7.8.8), no gene assigned.
- proton + phosphatidylserine (dioctadecanoyl, n-C18:0) → Carbon dioxide + phosphatidylethanolamine (dioctadecanoyl, n-C18:0) in the cytosol. Phosphatidylserine decarboxylase (n-C18:0) (EC 4.1.1.65), no gene assigned.
- Water + 1,2-dioctadecanoyl-sn-glycerol 3-phosphate → 1,2-Diacyl-sn-glycerol (dioctadecanoyl, n-C18:0) + hydrogenphosphate in the cytosol. Phosphatidate phosphatase (n-C18:0) (EC 3.1.3.4), no gene assigned.
- 1,2-Diacyl-sn-glycerol (dioctadecanoyl, n-C18:0) + ATP → ADP + proton + 1,2-dioctadecanoyl-sn-glycerol 3-phosphate in the cytosol. diacylglycerol kinase (n-C18:0) (EC 2.7.1.107), encoded by WP_000177411.1 or WP_000744289.1 or GB112_RS115875 or WP_000833755.1.
- 1-octadecanoyl-sn-glycerol 3-phosphate + Octadecanoyl-ACP (n-C18:0ACP) → acyl carrier protein + 1,2-dioctadecanoyl-sn-glycerol 3-phosphate in the cytosol. 1-octadecanoyl-sn-glycerol 3-phosphate O-acyltransferase (n-C18:0) (EC 2.3.1.51), encoded by GB112_RS117775 or WP_000500222.1.
- Glycerol 3-phosphate + cis-octadec-11-enoyl-[acyl-carrier protein] (n-C18:1) → 1-octadec-11-enoyl-sn-glycerol 3-phosphate + acyl carrier protein in the cytosol. glycerol-3-phosphate acyltransferase (C18:1) (EC 2.3.1.15), encoded by WP_001021321.1 or (GB112_RS112795 and GB112_RS115765).
- 1-octadec-11-enoyl-sn-glycerol 3-phosphate + cis-octadec-11-enoyl-[acyl-carrier protein] (n-C18:1) → acyl carrier protein + 1,2-dioctadec-11-enoyl-sn-glycerol 3-phosphate in the cytosol. 1-octadec-7-enoyl-sn-glycerol 3-phosphate O-acyltransferase (n-C18:1) (EC 2.3.1.51), encoded by GB112_RS117775 or WP_000500222.1.
- CTP + proton + 1,2-dioctadec-11-enoyl-sn-glycerol 3-phosphate → CDP-1,2-dioctadec-11-enoylglycerol + Diphosphate in the cytosol. CDP-diacylglycerol synthetase (n-C18:1) (EC 2.7.7.41), encoded by GB112_RS116205 or QOR44_RS09075.
- CDP-1,2-dioctadec-11-enoylglycerol + Glycerol 3-phosphate → CMP + proton + Phosphatidylglycerophosphate (dioctadec-11-enoyl, n-C18:1) in the cytosol. Phosphatidylglycerol synthase (n-C18:1) (EC 2.7.8.5), encoded by WP_000239224.1 or GB112_RS113190.
- Water + Phosphatidylglycerophosphate (dioctadec-11-enoyl, n-C18:1) → Phosphatidylglycerol (dioctadec-11-enoyl, n-C18:1) + hydrogenphosphate in the cytosol. phosphatidylglycerol phosphate phosphatase (n-C18:1) (EC 3.1.3.27), encoded by GB112_RS112115.
- fa4coa,Anteiso-C15:0 CoA Anteisopentadecanoyl-CoA + Glycerol 3-phosphate + proton → 1-anteisopentadecanoyl-sn-glycerol 3-phosphate (12-methyl-tetradecanoyl, anteiso-C15) + Coenzyme A in the cytosol. anteisopentadecanoyl-glycerol-3-phosphate O-acyltransferase (EC 2.3.1.15), encoded by WP_001021321.1 or (GB112_RS115765 and GB112_RS112795).
- 1-anteisopentadecanoyl-sn-glycerol 3-phosphate (12-methyl-tetradecanoyl, anteiso-C15) + fa4coa,Anteiso-C15:0 CoA Anteisopentadecanoyl-CoA → Coenzyme A + proton + 1,2-dianteisopentadecanoyl-sn-glycerol 3-phosphate (12-methyl-tetradecanoyl, anteiso-C15) in the cytosol. anteisopentadecanoyl-1-acylglycerol-3-phosphate O-acyltransferase (EC 2.3.1.51), encoded by WP_000500222.1 or GB112_RS117775.
- CTP + proton + 1,2-dianteisopentadecanoyl-sn-glycerol 3-phosphate (12-methyl-tetradecanoyl, anteiso-C15) → CDP-1,2-dianteisopentadecanoylglycerol (12-methyl-tetradecanoyl, anteiso-C15) + Diphosphate in the cytosol. anteisopentadecanoyl-phosphatidate cytidylyltransferase (EC 2.7.7.41), encoded by GB112_RS116205 or QOR44_RS09075.
- CDP-1,2-dianteisopentadecanoylglycerol (12-methyl-tetradecanoyl, anteiso-C15) + Glycerol 3-phosphate → CMP + proton + Phosphatidylglycerophosphate (12-methyl-tetradecanoyl, anteiso-C15) in the cytosol. anteisopentadecanoyl-CDPdiacylglycerolsn-glycerol-3-phosphate 3-phosphatidyltransferase (EC 2.7.8.5), encoded by WP_000239224.1 or GB112_RS113190.
- Water + Phosphatidylglycerophosphate (12-methyl-tetradecanoyl, anteiso-C15) → Phosphatidylglycerol (12-methyl-tetradecanoyl, anteiso-C15) + hydrogenphosphate in the cytosol. anteisopentadecanoyl-Phosphatidylglycerophosphate phosphohydrolase (EC 3.1.3.27), encoded by GB112_RS112115.
- fa12coa,Anteiso-C17:0 CoA Anteisoheptadecanoyl-CoA + Glycerol 3-phosphate → 1-anteisoheptadecanoyl-sn-glycerol 3-phosphate (14-methyl-hexadecanoyl, anteiso-C17) + Coenzyme A in the cytosol. anteisoheptadecanoyl-glycerol-3-phosphate O-acyltransferase (EC 2.3.1.15), encoded by WP_001021321.1 or (GB112_RS112795 and GB112_RS115765).
- 1-anteisoheptadecanoyl-sn-glycerol 3-phosphate (14-methyl-hexadecanoyl, anteiso-C17) + fa12coa,Anteiso-C17:0 CoA Anteisoheptadecanoyl-CoA → Coenzyme A + 1,2-dianteisoheptadecanoyl-sn-glycerol 3-phosphate (14-methyl-hexadecanoyl, anteiso-C17) in the cytosol. anteisoheptadecanoyl-1-acylglycerol-3-phosphate O-acyltransferase (EC 2.3.1.51), encoded by GB112_RS117775 or WP_000500222.1.
- CTP + proton + 1,2-dianteisoheptadecanoyl-sn-glycerol 3-phosphate (14-methyl-hexadecanoyl, anteiso-C17) → CDP-1,2-dianteisoheptadecanoylglycerol (14-methyl-hexadecanoyl, anteiso-C17) + Diphosphate in the cytosol. anteisoheptadecanoyl-phosphatidate cytidylyltransferase (EC 2.7.7.41), encoded by GB112_RS116205 or QOR44_RS09075.
- CDP-1,2-dianteisoheptadecanoylglycerol (14-methyl-hexadecanoyl, anteiso-C17) + Glycerol 3-phosphate → CMP + proton + Phosphatidylglycerophosphate (14-methyl-hexadecanoyl, anteiso-C17) in the cytosol. anteisoheptadecanoyl-CDPdiacylglycerolsn-glycerol-3-phosphate 3-phosphatidyltransferase (EC 2.7.8.5), encoded by GB112_RS113190 or WP_000239224.1.
- Water + Phosphatidylglycerophosphate (14-methyl-hexadecanoyl, anteiso-C17) → Phosphatidylglycerol (14-methyl-hexadecanoyl, anteiso-C17) + hydrogenphosphate in the cytosol. anteisoheptadecanoyl-Phosphatidylglycerophosphate phosphohydrolase (EC 3.1.3.27), encoded by GB112_RS112115.
- CDP-1,2-dianteisoheptadecanoylglycerol (14-methyl-hexadecanoyl, anteiso-C17) + L-serine → CMP + proton + Phosphatidylserine (14-methyl-hexadecanoyl, anteiso-C17) in the cytosol. anteisoheptadecanoyl-CDPdiacylglycerol-serine O-phosphatidyltransferase (EC 2.7.8.8), no gene assigned.
- proton + Phosphatidylserine (14-methyl-hexadecanoyl, anteiso-C17) → Carbon dioxide + Phosphatidylethanolamine (14-methyl-hexadecanoyl, anteiso-C17) in the cytosol. anteisoheptadecanoyl-phosphatidylserine decarboxylase (EC 4.1.1.65), no gene assigned.
- Water + 1,2-dianteisoheptadecanoyl-sn-glycerol 3-phosphate (14-methyl-hexadecanoyl, anteiso-C17) → 1,2-Dianteisoheptadecanoyl-sn-glycerol + hydrogenphosphate in the cytosol. anteisoheptadecanoyl-phosphatidic acid phosphatase (EC 3.1.3.4), no gene assigned.
- 1,2-Dianteisoheptadecanoyl-sn-glycerol + UDPglucose ⇌ proton + Monoglucosyl-1,2 dianteisoheptadecanoylglycerol + UDP in the cytosol. anteisoheptadecanoyl-UDP-glucosyltransferase (monoglucosyl), no gene assigned.
- Monoglucosyl-1,2 dianteisoheptadecanoylglycerol + UDPglucose ⇌ Diglucosyl-1,2 dianteisoheptadecanoylglycerol + proton + UDP in the cytosol. anteisoheptadecanoyl-UDP-glucosyltransferase (diglucosyl), no gene assigned.
- 1,2-Dianteisoheptadecanoyl-sn-glycerol + ATP → ADP + proton + 1,2-dianteisoheptadecanoyl-sn-glycerol 3-phosphate (14-methyl-hexadecanoyl, anteiso-C17) in the cytosol. anteisoheptadecanoyl-Diacylglycerol kinase (EC 2.7.1.107), encoded by WP_000833755.1 or WP_000177411.1 or GB112_RS115875 or WP_000744289.1.
- Glycerol 3-phosphate + proton + fa1coa,Iso-C14:0 CoA Isotetradecanoyl-CoA → 1-isotetradecanoyl-sn-glycerol 3-phosphate (12-methyl-tridecanoyl, iso-C14) + Coenzyme A in the cytosol. isotetradecanoyl-glycerol-3-phosphate O-acyltransferase (EC 2.3.1.15), encoded by WP_001021321.1 or (GB112_RS115765 and GB112_RS112795).
- 1-isotetradecanoyl-sn-glycerol 3-phosphate (12-methyl-tridecanoyl, iso-C14) + fa1coa,Iso-C14:0 CoA Isotetradecanoyl-CoA → Coenzyme A + proton + 1,2-diisotetradecanoyl-sn-glycerol 3-phosphate (12-methyl-tridecanoyl, iso-C14) in the cytosol. isotetradecanoyl-1-acylglycerol-3-phosphate O-acyltransferase (EC 2.3.1.51), encoded by WP_000500222.1 or GB112_RS117775.
- CTP + proton + 1,2-diisotetradecanoyl-sn-glycerol 3-phosphate (12-methyl-tridecanoyl, iso-C14) → CDP-1,2-diisotetradecanoylglycerol (12-methyl-tridecanoyl, iso-C14) + Diphosphate in the cytosol. isotetradecanoyl-phosphatidate cytidylyltransferase (EC 2.7.7.41), encoded by QOR44_RS09075 or GB112_RS116205.
- CDP-1,2-diisotetradecanoylglycerol (12-methyl-tridecanoyl, iso-C14) + Glycerol 3-phosphate → CMP + proton + Phosphatidylglycerophosphate (12-methyltridecanoyl, iso-C14) in the cytosol. isotetradecanoyl-CDPdiacylglycerolsn-glycerol-3-phosphate 3-phosphatidyltransferase (EC 2.7.8.5), encoded by WP_000239224.1 or GB112_RS113190.
- Water + Phosphatidylglycerophosphate (12-methyltridecanoyl, iso-C14) → Phosphatidylglycerol (12-methyltridecanoyl, iso-C14) + hydrogenphosphate in the cytosol. isotetradecanoyl-Phosphatidylglycerophosphate phosphohydrolase (EC 3.1.3.27), encoded by GB112_RS112115.
- Glycerol 3-phosphate + proton + fa3coa,Iso-C15:0 CoA Isopentadecanoyl-CoA → 1-isopentadecanoyl-sn-glycerol 3-phosphate (13-methyl-tetradecanoyl, iso-C15) + Coenzyme A in the cytosol. isopentadecanoyl-glycerol-3-phosphate O-acyltransferase (EC 2.3.1.15), encoded by WP_001021321.1 or (GB112_RS115765 and GB112_RS112795).
- 1-isopentadecanoyl-sn-glycerol 3-phosphate (13-methyl-tetradecanoyl, iso-C15) + fa3coa,Iso-C15:0 CoA Isopentadecanoyl-CoA → Coenzyme A + proton + 1,2-diisopentadecanoyl-sn-glycerol 3-phosphate (13-methyl-tetradecanoyl, iso-C15) in the cytosol. isopentadecanoyl-1-acylglycerol-3-phosphate O-acyltransferase (EC 2.3.1.51), encoded by WP_000500222.1 or GB112_RS117775.
- CTP + proton + 1,2-diisopentadecanoyl-sn-glycerol 3-phosphate (13-methyl-tetradecanoyl, iso-C15) → CDP-1,2-diisopentadecanoylglycerol (13-methyl-tetradecanoyl, iso-C15) + Diphosphate in the cytosol. isopentadecanoyl-phosphatidate cytidylyltransferase (EC 2.7.7.41), encoded by GB112_RS116205 or QOR44_RS09075.
- CDP-1,2-diisopentadecanoylglycerol (13-methyl-tetradecanoyl, iso-C15) + Glycerol 3-phosphate → CMP + proton + Phosphatidylglycerophosphate (13-methyltetradecanoyl, iso-C15) in the cytosol. isopentadecanoyl-CDPdiacylglycerolsn-glycerol-3-phosphate 3-phosphatidyltransferase (EC 2.7.8.5), encoded by WP_000239224.1 or GB112_RS113190.
- Water + Phosphatidylglycerophosphate (13-methyltetradecanoyl, iso-C15) → Phosphatidylglycerol (13-methyltetradecanoyl, iso-C15) + hydrogenphosphate in the cytosol. isopentadecanoyl-Phosphatidylglycerophosphate phosphohydrolase (EC 3.1.3.27), encoded by GB112_RS112115.
- Glycerol 3-phosphate + proton + fa6coa,Iso-C16:0 CoA Isohexadecanoyl-CoA → 1-isohexadecanoyl-sn-glycerol 3-phosphate (14-methyl-pentadecanoyl, iso-C16) + Coenzyme A in the cytosol. isohexadecanoyl-glycerol-3-phosphate O-acyltransferase (EC 2.3.1.15), encoded by WP_001021321.1 or (GB112_RS115765 and GB112_RS112795).
- 1-isohexadecanoyl-sn-glycerol 3-phosphate (14-methyl-pentadecanoyl, iso-C16) + fa6coa,Iso-C16:0 CoA Isohexadecanoyl-CoA → Coenzyme A + proton + 1,2-diisohexadecanoyl-sn-glycerol 3-phosphate (14-methyl-pentadecanoyl, iso-C16) in the cytosol. isohexadecanoyl-1-acylglycerol-3-phosphate O-acyltransferase (EC 2.3.1.51), encoded by GB112_RS117775 or WP_000500222.1.
- CTP + proton + 1,2-diisohexadecanoyl-sn-glycerol 3-phosphate (14-methyl-pentadecanoyl, iso-C16) → CDP-1,2-diisohexadecanoylglycerol (14-methyl-pentadecanoyl, iso-C16) + Diphosphate in the cytosol. isohexadecanoyl-phosphatidate cytidylyltransferase (EC 2.7.7.41), encoded by QOR44_RS09075 or GB112_RS116205.
- CDP-1,2-diisohexadecanoylglycerol (14-methyl-pentadecanoyl, iso-C16) + Glycerol 3-phosphate → CMP + proton + Phosphatidylglycerophosphate (14-methylpentadecanoyl, iso-C16) in the cytosol. isohexadecanoyl-CDPdiacylglycerolsn-glycerol-3-phosphate 3-phosphatidyltransferase (EC 2.7.8.5), encoded by WP_000239224.1 or GB112_RS113190.
- Water + Phosphatidylglycerophosphate (14-methylpentadecanoyl, iso-C16) → Phosphatidylglycerol (14-methylpentadecanoyl, iso-C16) + hydrogenphosphate in the cytosol. isohexadecanoyl-Phosphatidylglycerophosphate phosphohydrolase (EC 3.1.3.27), encoded by GB112_RS112115.
- Glycerol 3-phosphate + fa11coa, Iso-C17:0 CoA Isoheptadecanoyl-CoA → 1-isoheptadecanoyl-sn-glycerol 3-phosphate (15-methyl-hexadecanoyl, iso-C17) + Coenzyme A in the cytosol. isoheptadecanoyl-glycerol-3-phosphate O-acyltransferase (EC 2.3.1.15), encoded by WP_001021321.1 or (GB112_RS115765 and GB112_RS112795).
- 1-isoheptadecanoyl-sn-glycerol 3-phosphate (15-methyl-hexadecanoyl, iso-C17) + fa11coa, Iso-C17:0 CoA Isoheptadecanoyl-CoA → Coenzyme A + 1,2-diisoheptadecanoyl-sn-glycerol 3-phosphate (15-methyl-hexadecanoyl, iso-C17) in the cytosol. isoheptadecanoyl-1-acylglycerol-3-phosphate O-acyltransferase (EC 2.3.1.51), encoded by GB112_RS117775 or WP_000500222.1.
- CTP + proton + 1,2-diisoheptadecanoyl-sn-glycerol 3-phosphate (15-methyl-hexadecanoyl, iso-C17) → CDP-1,2-diisoheptadecanoylglycerol (15-methyl-hexadecanoyl, iso-C17) + Diphosphate in the cytosol. isoheptadecanoyl-phosphatidate cytidylyltransferase (EC 2.7.7.41), encoded by GB112_RS116205 or QOR44_RS09075.
- CDP-1,2-diisoheptadecanoylglycerol (15-methyl-hexadecanoyl, iso-C17) + Glycerol 3-phosphate → CMP + proton + Phosphatidylglycerophosphate (15-methyl-hexadecanoyl, iso-C17) in the cytosol. isoheptadecanoyl-CDPdiacylglycerolsn-glycerol-3-phosphate 3-phosphatidyltransferase (EC 2.7.8.5), encoded by WP_000239224.1 or GB112_RS113190.
- Water + Phosphatidylglycerophosphate (15-methyl-hexadecanoyl, iso-C17) → Phosphatidylglycerol (15-methyl-hexadecanoyl, iso-C17) + hydrogenphosphate in the cytosol. isoheptadecanoyl-Phosphatidylglycerophosphate phosphohydrolase (EC 3.1.3.27), encoded by GB112_RS112115.
- CDP-1,2-diisoheptadecanoylglycerol (15-methyl-hexadecanoyl, iso-C17) + L-serine → CMP + proton + Phosphatidylserine (15-methyl-hexadecanoyl, iso-C17) in the cytosol. isoheptadecanoyl-CDPdiacylglycerol-serine O-phosphatidyltransferase (EC 2.7.8.8), no gene assigned.
- proton + Phosphatidylserine (15-methyl-hexadecanoyl, iso-C17) → Carbon dioxide + Phosphatidylethanolamine (15-methyl-hexadecanoyl, iso-C17) in the cytosol. isoheptadecanoyl-phosphatidylserine decarboxylase (EC 4.1.1.65), no gene assigned.
- Water + 1,2-diisoheptadecanoyl-sn-glycerol 3-phosphate (15-methyl-hexadecanoyl, iso-C17) → 1,2-Diisoheptadecanoyl-sn-glycerol + hydrogenphosphate in the cytosol. isoheptadecanoyl-phosphatidic acid phosphatase (EC 3.1.3.4), no gene assigned.
- 1,2-Diisoheptadecanoyl-sn-glycerol + ATP → ADP + proton + 1,2-diisoheptadecanoyl-sn-glycerol 3-phosphate (15-methyl-hexadecanoyl, iso-C17) in the cytosol. isoheptadecanoyl-Diacylglycerol kinase (EC 2.7.1.107), encoded by WP_000177411.1 or WP_000744289.1 or GB112_RS115875 or WP_000833755.1.
- CTP + Glycerol 3-phosphate + proton → CDPglycerol + Diphosphate in the cytosol. glycerol-3-phosphate cytidylyltransferase (EC 2.7.7.39), no gene assigned.
- Glycerol 3-phosphate + Nicotinamide adenine dinucleotide ⇌ Dihydroxyacetone phosphate + proton + Nicotinamide adenine dinucleotide - reduced in the cytosol. Glycerol-3-Phosphate Dehydrogenase (NAD) (EC 1.1.1.94), encoded by GB112_RS113515 or GB112_RS113515.
- Dihydroxyacetone phosphate + Water → glycerone + hydrogenphosphate in the cytosol. Alkaline Phosphatase (EC 3.1.3.1), encoded by WP_000721266.1.
- Glycerol 3-phosphate + Nicotinamide adenine dinucleotide phosphate → Dihydroxyacetone phosphate + proton + Nicotinamide adenine dinucleotide phosphate - reduced in the cytosol. glycerol-3-phosphate dehydrogenase (NADP) (EC 1.1.1.94), encoded by GB112_RS113515 or GB112_RS113515.
- Glycerol 3-phosphate + Ubiquinone-8 → Dihydroxyacetone phosphate + Ubiquinol-8 in the cytosol. glycerol-3-phosphate dehydrogenase (ubiquinone-8) (EC 1.1.99.5), encoded by WP_000166107.1.
- Flavin adenine dinucleotide oxidized + Glycerol 3-phosphate → Dihydroxyacetone phosphate + Flavin adenine dinucleotide reduced in the cytosol. glycerol 3 phosphate dehydrogenase FAD (EC 1.1.5.3), encoded by WP_000166107.1.
- Glycerol 3-phosphate + O2 → Dihydroxyacetone phosphate + Hydrogen peroxide in the cytosol. glycerol 3 phosphate oxidase (EC 1.1.3.21), encoded by WP_000396087.1 or GB112_RS116395.
- Acetyl-CoA + Water + 2,3,4,5-Tetrahydrodipicolinate ⇌ N Acetyl L 2 amino 6 oxopimelate + Coenzyme A in the cytosol. apolipoprotein N acyl transferase (EC 2.3.1.-), encoded by 1178526.3.1608.peg.
- CTP + D-Fructose 6-phosphate ⇌ CDP + D-Fructose 1,6-bisphosphate + proton in the cytosol. CTP:D-fructose-6-phosphate 1-phosphotransferase, encoded by GB112_RS118450.
- 1,2-Diacyl-sn-glycerol (didodecanoyl, n-C12:0) + ATP → ADP + proton + 1,2-didodecanoyl-sn-glycerol 3-phosphate in the cytosol. diacylglycerol kinase (n-C12:0) (EC 2.7.1.107), encoded by WP_000833755.1 or GB112_RS115875 or WP_000744289.1 or WP_000177411.1.
- 1,2-Diacyl-sn-glycerol (ditetradecanoyl, n-C14:0) + ATP → ADP + proton + 1,2-ditetradecanoyl-sn-glycerol 3-phosphate in the cytosol. diacylglycerol kinase (n-C14:0) (EC 2.7.1.107), encoded by WP_000833755.1 or WP_000744289.1 or GB112_RS115875 or WP_000177411.1.
- 1,2-Diacyl-sn-glycerol (ditetradec-7-enoyl, n-C14:1) + ATP → ADP + proton + 1,2-ditetradec-7-enoyl-sn-glycerol 3-phosphate in the cytosol. diacylglycerol kinase (n-C14:1) (EC 2.7.1.107), encoded by WP_000833755.1 or GB112_RS115875 or WP_000744289.1 or WP_000177411.1.
- 1,2-Diacyl-sn-glycerol (dihexadecanoyl, n-C16:0) + ATP → ADP + proton + 1,2-dihexadecanoyl-sn-glycerol 3-phosphate in the cytosol. diacylglycerol kinase (n-C16:0) (EC 2.7.1.107), encoded by GB112_RS115875 or WP_000744289.1 or WP_000177411.1 or WP_000833755.1.
- 1,2-Diacyl-sn-glycerol (dihexadec-9-enoyl, n-C16:1) + ATP → ADP + proton + 1,2-dihexadec-9-enoyl-sn-glycerol 3-phosphate in the cytosol. diacylglycerol kinase (n-C16:1) (EC 2.7.1.107), encoded by WP_000833755.1 or GB112_RS115875 or WP_000744289.1 or WP_000177411.1.
- 1,2-Diacyl-sn-glycerol (dioctadec-11-enoyl, n-C18:1) + ATP → ADP + proton + 1,2-dioctadec-11-enoyl-sn-glycerol 3-phosphate in the cytosol. diacylglycerol kinase (n-C18:1) (EC 2.7.1.107), encoded by WP_000833755.1 or WP_000177411.1 or GB112_RS115875 or WP_000744289.1.
- (2-Aminoethyl)phosphonate + CTP + proton → CMP-2-aminoethylphosphonate + Diphosphate in the cytosol. Ethanolamine-Phosphate Cytidylyltransferase (EC 2.7.7.14), encoded by GB112_RS111865.
- sn-Glycero-3-phosphocholine + Water → Choline + Glycerol 3-phosphate + proton in the cytosol. Glycerophosphodiester Phosphodiesterase (Glycerophosphocholine) (EC 3.1.4.2, 3.1.4.46), encoded by WP_000942624.1 or GB112_RS119490.
- Choline + Nicotinamide adenine dinucleotide phosphate ⇌ betaine aldehyde + proton + Nicotinamide adenine dinucleotide phosphate - reduced in the cytosol. Choline dehydrogenase (NADP), encoded by GB112_RS112635 or GB112_RS112630 or QOR44_RS07990.
- ATP + Choline → ADP + choline phosphate(1-) + proton in the cytosol. Choline Kinase (EC 2.7.1.32), encoded by GB112_RS111195 or WP_000659719.1.
- sn-Glycero-3-phosphoethanolamine + Water → Ethanolamine + Glycerol 3-phosphate + proton in the cytosol. Glycerophosphodiester phosphodiesterase (Glycerophosphoethanolamine) (EC 3.1.4.46), encoded by WP_000942624.1 or GB112_RS119490.
- Glycerophosphoglycerol + Water → Glycerol 3-phosphate + Glycerol + proton in the cytosol. Glycerophosphodiester phosphodiesterase (Glycerophosphoglycerol) (EC 3.1.4.46), encoded by WP_000942624.1 or GB112_RS119490.
- 1,2-Dianteisopentadecanoyl-sn-glycerol + ATP → ADP + proton + 1,2-dianteisopentadecanoyl-sn-glycerol 3-phosphate (12-methyl-tetradecanoyl, anteiso-C15) in the cytosol. anteisopentadecanoyl-Diacylglycerol kinase (EC 2.7.1.107), encoded by WP_000744289.1 or GB112_RS115875 or WP_000177411.1 or WP_000833755.1.
- 1,2-Diisohexadecanoyl-sn-glycerol + ATP → ADP + proton + 1,2-diisohexadecanoyl-sn-glycerol 3-phosphate (14-methyl-pentadecanoyl, iso-C16) in the cytosol. isohexadecanoyl-Diacylglycerol kinase (EC 2.7.1.107), encoded by WP_000833755.1 or WP_000177411.1 or GB112_RS115875 or WP_000744289.1.
- 1,2-Diisopentadecanoyl-sn-glycerol + ATP → ADP + proton + 1,2-diisopentadecanoyl-sn-glycerol 3-phosphate (13-methyl-tetradecanoyl, iso-C15) in the cytosol. isopentadecanoyl-Diacylglycerol kinase (EC 2.7.1.107), encoded by WP_000833755.1 or WP_000744289.1 or GB112_RS115875 or WP_000177411.1.
- 1,2-Diisotetradecanoyl-sn-glycerol + ATP → ADP + proton + 1,2-diisotetradecanoyl-sn-glycerol 3-phosphate (12-methyl-tridecanoyl, iso-C14) in the cytosol. isotetradecanoyl-Diacylglycerol kinase (EC 2.7.1.107), encoded by WP_000833755.1 or WP_000177411.1 or WP_000744289.1 or GB112_RS115875.
- 2-Acyl-Sn-Glycero-3-Phosphocholine ⇌ lysophosphatidylcholine in the cytosol. Lysolecithin 2,3-acylmutase, encoded by GB112_RS114665 or WP_000521432.1.
- N-methylethanolaminium phosphate(1-) + CTP + proton ⇌ CDP-N-methylethanolamine + Diphosphate in the cytosol. CTP:N-methylethanolamine-phosphate cytidylyltransferase, encoded by WP_001865311.1 or GB112_RS119430.
- CTP + O-phosphonatoethanaminium(1-) + proton → CDP-ethanolamine(1-) + Diphosphate in the cytosol. Phosphoethanolamine Cytidyltransferase (EC 2.7.7.14), encoded by GB112_RS111865.
- 1-alkyl 2-acylglycerol + CDP-ethanolamine(1-) + proton → 1-alkyl 2-acylglycerol 3-phosphoethanolamine + CMP + Water in the cytosol. Alkyl Acylglycerol Phosphoethanolamine Transferase, encoded by WP_000480024.1 or GB112_RS116460.

Genes: WP_001044778.1, GB112_RS118675, WP_000500222.1, GB112_RS117775, WP_000480024.1, GB112_RS116460, WP_000721266.1, 1178526.3.1608.peg, GB112_RS112635, GB112_RS112630, QOR44_RS07990, GB112_RS111195, WP_000659719.1, GB112_RS115275, GB112_RS118450, WP_000833755.1, GB112_RS115875, WP_000744289.1, WP_000177411.1, QOR44_RS09075, GB112_RS116205, GB112_RS111865, WP_001021321.1, GB112_RS115765, GB112_RS112795, GB112_RS113515, WP_000166107.1, WP_000396087.1, GB112_RS116395, GB112_RS113435, GB112_RS116675, WP_000862112.1, QOR44_RS09470, WP_000093530.1, GB112_RS116390, WP_000942624.1, GB112_RS119490, GB112_RS114665, WP_000521432.1, WP_001865311.1, GB112_RS119430, GB112_RS112115, GB112_RS113190, WP_000239224.1